SRR9206143.asm1 (Gibbons-Lab/2021_microbiome_course_data), a genome-scale metabolic model of an organism or community that the file does not name: subsystems with one or two reactions
The model file names no subsystems; reactions are grouped by the subsystem or pathway that their identifiers have in BiGG, VMH, KEGG or MetaCyc, so a group may be only a fragment of its pathway.

Alternate Carbon
1. 1,3-propanediol dehydrogenase (13PPDH2_1)
   H+ + L-Lactaldehyde + Nicotinamide adenine dinucleotide phosphate - reduced <=> 1,3-Propanediol + Nicotinamide adenine dinucleotide phosphate  (cytosol)
   Genes: k141_140_79

Pantothenate and CoA biosynthesis
1. 2-dehydropantoate formaldehyde-lyase (3-methyl-2-oxobutanoate-forming) (2DHPFALDL), EC 2.1.2.11, 4.1.2.12
   2-Dehydropantoate <=> 3-Methyl-2-oxobutanoate + Formaldehyde  (cytosol)
   Genes: k141_15_88
2. Pantoate---beta-alanine ligase (PBAL), EC 6.3.2.1
   Beta-Alanine + ATP + (R)-Pantoate => AMP + H+ + (R)-Pantothenate + Diphosphate  (cytosol)
   Genes: k141_46_86

Ubiquinone and other terpenoid-quinone biosynthesis
1. 2 succinyl 6 hydroxy 2 4 cyclohexadiene 1 carboxylate synthase (2S6HCCi), EC 2.2.1.9, 2.5.1.64, 4.1.1.71, 4.1.3.-, 4.2.99.20
   2-Oxoglutarate + H+ + Isochorismate <=> 2-Succinyl-6-hydroxy-2,4-cyclohexadiene-1-carboxylate + CO2 + Pyruvate  (cytosol)
   Genes: k141_22_59
2. R05611 (OPP)
   All-trans-Heptaprenyl diphosphate + Isopentenyl diphosphate => All-trans-Octaprenyl diphosphate + Diphosphate  (cytosol)
   Genes: k141_77_56

Benzoate degradation
1. 3-oxoadipyl-CoA thiolase (3OXCOAT), EC 2.3.1.16, 2.3.1.174
   Coenzyme A + 3-Oxoadipyl-CoA => Acetyl-CoA + Succinyl-CoA  (cytosol)
2. 4 carboxymuconolactone decarboxylase (CMLDC), EC 4.1.1.44
   4-Carboxymuconolactone + H+ => 5-Oxo-4,5-dihydrofuran-2-acetate + CO2  (cytosol)
   Genes: k141_73_32

Urea cycle and metabolism of amino groups
1. 4-Aminobutyraldehyde:NAD+ oxidoreductase (4ABUTD), EC 1.2.1.3
   4-Aminobutanal + H2O + Nicotinamide adenine dinucleotide phosphate <=> 4-Aminobutanoate + 2 H+ + Nicotinamide adenine dinucleotide phosphate - reduced  (cytosol)
   Genes: k141_51_13

Pentose and glucuronate interconversions
1. Alpha-N-arabinofuranosidase (ABFA)
   Alpha-L-Arabinan (3 subunits) + 2 H2O => 3 L-Arabinose  (extracellular space)
   Genes: k141_110_13
2. Arabinose reductase (ARABR), EC 1.1.1.2, 1.1.1.21
   L-Arabinose + H+ + Nicotinamide adenine dinucleotide phosphate - reduced => L Arabinitol + Nicotinamide adenine dinucleotide phosphate  (cytosol)
   Genes: k141_139_35

Amino acid metabolism: Valine, Leucine and Isoleucine biosynthesis
1. Acetolactate synthase (step 2) (ACLSb)
   2-(alpha-Hydroxyethyl)thiamine diphosphate + Pyruvate => (S)-2-Acetolactate + Thiamine diphosphate  (cytosol)
   Genes: k141_61_12 or k141_75_28

Alternate Carbon, Butanediol Metabolism
1. Acetoin dehydrogenase (ACTD2)
   R Acetoin + Coenzyme A + Nicotinamide adenine dinucleotide => Acetaldehyde + Acetyl-CoA + H+ + Nicotinamide adenine dinucleotide - reduced  (cytosol)
   Genes: k141_127_75 and k141_75_28

aminophosphonate metabolism
1. 2 aminoethylphosphonate pyruvate transaminase (AEPPYRTA), EC 2.6.1.37
   2-Aminoethylphosphonate + Pyruvate => Phosphonoacetaldehyde + L-Alanine + H+  (cytosol)
   Genes: k141_67_44
2. Phosphonoacetaldehyde hydrolase (PALDH), EC 3.11.1.1
   Phosphonoacetaldehyde + H2O => Acetaldehyde + Phosphate  (cytosol)
   Genes: k141_63_54 or k141_67_43 or k141_67_44

Phosphonate and phosphinate metabolism
1. 2 aminoethylphosphonate pyruvate transaminase (AEPTA)
   2-Aminoethylphosphonate + Pyruvate <=> L-Alanine + Phosphonoacetaldehyde + H+  (cytosol)
   Genes: k141_67_44
2. Phosphonoacetaldehyde hydrolase (PALDP)
   H2O + Phosphonoacetaldehyde => Acetaldehyde + Phosphate  (cytosol)
   Genes: k141_67_43

Coenzymes and prosthetic groups
1. 4 amino 5 hydroxymethyl 2 methylpyrimidine synthetase (AHMMPS_1)
   5-amino-1-(5-phospho-D-ribosyl)imidazole + H2O => 4-Amino-5-hydroxymethyl-2-methylpyrimidine + Glycolaldehyde + 0.5 O2 + Phosphate  (cytosol)
   Genes: k141_137_11
2. Biotin synthase (BTS_1), EC 2.8.1.6
   Dethiobiotin + 2 Sulfur => Biotin + Hydrogen sulfide  (cytosol)
   Genes: k141_73_94

Amino acid metabolism: Cysteine and Methionine metabolism
1. O-aceytlhomoserine thiol lyase (AHSERL2_1)
   O Acetyl L homoserine + Hydrogen sulfide => Acetate + L-Homocysteine + H+  (cytosol)
   Genes: k141_117_51

Purine metabolism (De novo)
1. Phosphoribosylaminoimidazole carboxylase  ATP dependent (AIRC1)
   5-amino-1-(5-phospho-D-ribosyl)imidazole + ATP + CO2 + H2O => 5-amino-1-(5-phospho-D-ribosyl)imidazole-4-carboxylate + ADP + 2 H+ + Phosphate  (cytosol)
   Genes: k141_92_55
2. Phosphoribosylamine---glycine ligase (PPRGL), EC 6.3.4.13
   ATP + Glycine + 5-Phospho-beta-D-ribosylamine <=> ADP + N1-(5-Phospho-D-ribosyl)glycinamide + H+ + Phosphate  (cytosol)
   Genes: k141_77_47

IMP Biosynthesis
1. Phosphoribosylaminoimidazole carboxylase (AIRCr), EC 4.1.1.21
   5-amino-1-(5-phospho-D-ribosyl)imidazole + CO2 <=> 5-amino-1-(5-phospho-D-ribosyl)imidazole-4-carboxylate + H+  (cytosol)
   Genes: k141_92_55 or (k141_15_128 and k141_92_55)

Glycerolipid metabolism
1. Alcohol dehydrogenase  glycerol  NADP (ALCD19y), EC 1.1.1.2, 1.1.1.21, 1.1.1.372, 1.1.1.72
   D-Glyceraldehyde + H+ + Nicotinamide adenine dinucleotide phosphate - reduced <=> Glycerol + Nicotinamide adenine dinucleotide phosphate  (cytosol)
   Genes: k141_139_35 or k141_18_124 or k141_52_113
2. D-Glyceraldehyde dehydrogenase (GLYALDDr), EC 1.2.1.3
   D-Glyceraldehyde + H2O + Nicotinamide adenine dinucleotide => (R)-Glycerate + 2 H+ + Nicotinamide adenine dinucleotide - reduced  (cytosol)
   Genes: k141_51_13

1 2 Propanediol Catabolism
1. Alcohol dehydrogenase Propanal (ALCD3ir), EC 1.1.1.1, 1.1.1.2, 1.1.1.202, 1.1.1.21, 1.1.1.51
   H+ + Nicotinamide adenine dinucleotide - reduced + Propanal <=> Nicotinamide adenine dinucleotide + 1-Propanol  (cytosol)
   Genes: k141_18_124 or k141_76_35

Tryptophan metabolism
1. Aldehyde dehydrogenase (indole-3-acetaldehyde, NAD) (ALDD20x), EC 1.2.1.3
   H2O + Indole 3 acetaldehyde + Nicotinamide adenine dinucleotide => 2 H+ + Indole 3 acetate + Nicotinamide adenine dinucleotide - reduced  (cytosol)
   Genes: k141_51_13
2. Tryptophan transaminase (TRPTA), EC 2.6.1.27
   2-Oxoglutarate + L-Tryptophan <=> L-Glutamate + Indolepyruvate  (cytosol)
   Genes: k141_117_31 or k141_117_59 or k141_18_186 or k141_31_58

Lysine degradation
1. ALDH_1
   H2O + (S)-Methylmalonate semialdehyde + Nicotinamide adenine dinucleotide <=> 2 H+ + Methylmalonate + Nicotinamide adenine dinucleotide - reduced  (cytosol)
2. GCDH
   Glutaryl-CoA mitochondria <=> Crotonoyl-CoA + CO2 + H+  (cytosol)

Phenylalanine, tyrosine and tryptophan biosynthesis
1. Anthranilate synthase 2 (ANS2), EC 4.1.3.27
   Chorismate + Ammonium => Anthranilate + H2O + H+ + Pyruvate  (cytosol)
   Genes: k141_140_82 or k141_140_83 or (k141_140_82 and k141_140_83)
2. Quinate dehydrogenase  NADP (QUIDHy)
   Nicotinamide adenine dinucleotide phosphate + Quinate <=> 3-Dehydroquinate + H+ + Nicotinamide adenine dinucleotide phosphate - reduced  (cytosol)
   Genes: k141_43_9

beta-Alanine metabolism
1. Nalpha-(beta-alanyl)-L-histidine hydrolase IR (NBAHH_ir)
   L-Carnosine + H2O => Beta-Alanine + L-Histidine  (cytosol)
   Genes: k141_119_119
2. B alanine pyruvate aminotransferase (APATr), EC 2.6.1.18
   Beta-Alanine + Pyruvate <=> L-Alanine + Malonate semialdehyde  (cytosol)
   Genes: k141_73_94

Urea cycle/amino group metabolism
1. Arginase (ARGN), EC 3.5.3.1
   L-Arginine + H2O => Ornithine + Urea  (cytosol)
   Genes: k141_124_21

Alanine, aspartate and glutamate metabolism
1. Aspartate 4-decarboxylase (ASP4DC), EC 4.1.1.12
   L-Aspartate + H+ => L-Alanine + CO2  (cytosol)
   Genes: k141_52_204

Alternate Carbon and Nitrogen source, Ectoine Metabolism
1. L aspartate semialdehyde dehydrogenase  NADP (ASPSALy)
   L-Aspartate 4-semialdehyde + H2O + Nicotinamide adenine dinucleotide phosphate => L-Aspartate + 2 H+ + Nicotinamide adenine dinucleotide phosphate - reduced  (cytosol)
   Genes: k141_51_13

Cell Envelope Biosynthesis, Cellulose Metabolism
1. Beta glucosidase  periplasmic (BGLApp)
   Cellobiose + H2O => 2 D-Glucose  (periplasm)
   Genes: k141_72_32

Alternate Carbon and Nitrogen source, Nucleotide Metabolism
1. Beta ureidopropionase (BUP)
   3-Ureidoisobutyrate + H2O + 2 H+ => L-3-Amino-isobutanoate + CO2 + Ammonium  (cytosol)

ROS Detoxification
1. Catalase (CAT), EC 1.11.1.21, 1.11.1.6
   2 Hydrogen peroxide => 2 H2O + O2  (cytosol)
   Genes: k141_67_95
2. Superoxide dismutase (SPODM), EC 1.15.1.1
   2 H+ + 2 Superoxide anion => Hydrogen peroxide + O2  (cytosol)
   Genes: k141_137_6

Other function
1. Choline dehydrogenase  FAD dependent (CHOLD2), EC 1.1.99.1
   Choline + Flavin adenine dinucleotide oxidized => Betaine aldehyde + Flavin adenine dinucleotide reduced  (cytosol)
   Genes: k141_18_124

Alternate Carbon and Nitrogen source, D Amino acids Metabolism
1. D Amino acid dehydrogenase  D met (DAAD4)
   Flavin adenine dinucleotide oxidized + H2O + D-Methionine => 2-keto-4-methylthiobutyrate + Flavin adenine dinucleotide reduced + Ammonium  (cytosol)

Pyrimidine Biosynthesis
1. Dihydoorotic acid dehydrogenase (DHORD_NAD), EC 1.3.1.14
   Nicotinamide adenine dinucleotide - reduced + Orotate + H+ => (S)-Dihydroorotate + Nicotinamide adenine dinucleotide  (cytosol)
   Genes: k141_10_28

Alternate Carbon, Ascorbate and Aldarate Metabolism
1. 2 5 diketo D gluconate reductase (DKGLCNR3)
   2,5-diketo-D-gluconate + H+ + Nicotinamide adenine dinucleotide phosphate - reduced => 2-Dehydro-D-gluconate + Nicotinamide adenine dinucleotide phosphate  (cytosol)
   Genes: k141_139_35

Methionine Salvage
1. Enolase-phosphatase E1 (ENOPH), EC 3.1.3.77
   2,3-diketo-5-methylthio-1-phosphopentane + H2O => 1,2-Dihydroxy-5-(methylthio)pent-1-en-3-one + Phosphate  (cytosol)

Energy Metabolism
1. Menaquinone:FAD oxidoreductase (FADMQOR)
   Flavin adenine dinucleotide reduced + Menaquinone 8 => Flavin adenine dinucleotide oxidized + Menaquinol 8  (cytosol)
   Genes: k141_119_277 or (k141_119_276 and k141_119_277)

Methane metabolism
1. Formate dehydrogenase (FDH), EC 1.2.1.2
   Formate + Nicotinamide adenine dinucleotide => CO2 + Nicotinamide adenine dinucleotide - reduced  (cytosol)
   Genes: k141_22_21 or k141_70_105

Phosphate and sulfur
1. FMN dependent monooxygenase  hexanesulfonate (FDMO3_1)
   Flavin mononucleotide reduced C17H21N4O9P + Hexanesulfonate + O2 => FMN C17H19N4O9P + H2O + H+ + Hexanal + Sulfite  (cytosol)
2. FMN dependent monooxygenase  taurine (FDMO4_1)
   Flavin mononucleotide reduced C17H21N4O9P + O2 + Taurine => Aminoacetaldehyde C2H5NO + FMN C17H19N4O9P + H2O + H+ + Sulfite  (cytosol)

Photosynthesis
1. Ferredoxin---NADP+ reductase (FNOR), EC 1.18.1.2
   2 Reduced ferredoxin + H+ + Nicotinamide adenine dinucleotide phosphate <=> 2 Oxidized ferredoxin + Nicotinamide adenine dinucleotide phosphate - reduced  (cytosol)
   Genes: k141_140_98
2. Mehler reaction (MEHLER), EC 1.6.3.2
   H+ + Nicotinamide adenine dinucleotide phosphate - reduced + 0.5 O2 => H2O + Nicotinamide adenine dinucleotide phosphate  (cytosol)
   Genes: k141_48_60

Cholesterol metabolism
1. Farnesyltranstransferase (FRTT), EC 2.5.1.29
   Farnesyl diphosphate + Isopentenyl diphosphate => Geranylgeranyl diphosphate + Diphosphate  (cytosol)
   Genes: k141_138_8 or k141_18_180 or k141_77_56
2. Hydroxymethylglutaryl CoA synthase (HMGCOAS), EC 2.3.3.10
   Acetoacetyl-CoA + Acetyl-CoA + H2O => Coenzyme A + H+ + Hydroxymethylglutaryl CoA  (cytosol)

Glucan Metabolism
1. Glucan hydrolysis by beta-1,4- and beta-1,3 glucosidase (GLS)
   Beta-1,3/1,4-glucan (Barley, n=4, Glc beta1->3,4 Glc) + 3 H2O => 4 D-Glucose  (cytosol)
   Genes: k141_53_28 or k141_72_33
2. Glucan hydrolysis by beta-1,4- and beta-1,3 glucosidase (GLS2)
   Beta-1,3/1,4-glucan (Barley, n=6, Glc beta1->3,4 Glc) + 5 H2O => 6 D-Glucose  (cytosol)
   Genes: k141_53_28 or k141_72_33

Photorespiration/Glyoxylate Degredation
1. Gylcine dehydrogenase (deamidating) (GLYDHDA)
   Glyoxylate + H+ + Nicotinamide adenine dinucleotide - reduced + Ammonium => Glycine + H2O + Nicotinamide adenine dinucleotide  (cytosol)
   Genes: k141_119_13

Calvin cycle/Pentose phosphate pathway
1. Glyoxalase I; Ni-dependent (GLYOX_1), EC 4.4.1.5
   (R)-S-Lactoylglutathione <=> Reduced glutathione + Methylglyoxal  (cytosol)
   Genes: k141_119_35

Glutathione metabolism
1. Glutathione peroxidase (GTHPe), EC 1.11.1.9
   2 Reduced glutathione + Hydrogen peroxide => Oxidized glutathione + 2 H2O  (extracellular space)
   Genes: k141_25_19
2. Glutathione peridoxase (GTHPi), EC 1.11.1.9
   2 Reduced glutathione + Hydrogen peroxide => Oxidized glutathione + 2 H2O  (cytosol)
   Genes: k141_25_19 or k141_53_82

Hydrogen production
1. Bidirectional [NiFe] Hydrogenase (H2ASE_syn), EC 1.12.1.3, 1.12.1.5
   H+ + Nicotinamide adenine dinucleotide phosphate - reduced <=> Hydrogen + Nicotinamide adenine dinucleotide phosphate  (cytosol)
   Genes: k141_22_21 and k141_22_23

Nitrite metabolism
1. Hydroxylamine reductase (HAMR), EC 1.7.1.10, 1.7.99.1
   2 H+ + Hydroxylamine + Nicotinamide adenine dinucleotide - reduced <=> H2O + Nicotinamide adenine dinucleotide + Ammonium  (cytosol)
   Genes: k141_15_78
2. NTRARz
   Nitrate + Reduced thioredoxin => H2O + Nitrite + Oxidized thioredoxin  (cytosol)
   Genes: k141_53_82

Teichoic acid biosynthesis
1. Trans-hexaprenyltranstransferase (HEXTT), EC 2.5.1.-
   All trans Hexaprenyl diphosphate + Isopentenyl diphosphate => All-trans-Heptaprenyl diphosphate + Diphosphate  (cytosol)
   Genes: k141_77_56

Tyrosine metabolism
1. 2-hydroxyhepta-2,4-diene-1,7-dioate isomerase (HHDDI)
   2-Hydroxyhepta-2-4-dienedioate <=> 2-Oxohept-3-ene-1,7-dioate  (cytosol)
   Genes: k141_31_16
2. 2-oxo-hept-3-ene-1,7-dioate hydratase (OHEDH), EC 4.2.1.-
   2-Oxohept-3-ene-1,7-dioate + H2O => 2,4-Dihydroxyhept-2-enedioate  (cytosol)

Sulfite metabolism
1. 3-Mercaptopyruvate:Cyanide Sulfurtransferase (HMR_6515)
   Mercaptopyruvate + Sulfite => Pyruvate + Thiosulfate  (cytosol)

Citrate cycle (TCA cycle)
1. Isocitrate dehydrogenase (NAD) (ICDHx), EC 1.1.1.286, 1.1.1.41
   Isocitrate + Nicotinamide adenine dinucleotide <=> 2-Oxoglutarate + CO2 + Nicotinamide adenine dinucleotide - reduced  (cytosol)
   Genes: k141_61_5

Fatty acid elongation
1. B-ketoacyl synthetase (palmitate, n-C16:0) (KAS8), EC 2.3.1.41, 2.3.1.85
   Acetyl-CoA + 20 H+ + 7 Malonyl CoA + 14 Nicotinamide adenine dinucleotide phosphate - reduced => 7 CO2 + 8 Coenzyme A + 6 H2O + Hexadecanoate (n-C16:0) + 14 Nicotinamide adenine dinucleotide phosphate  (cytosol)
   Genes: (k141_116_3 and k141_141_67) or (k141_141_67 and k141_18_110 and k141_52_100) or (k141_116_3 and k141_13_10 and k141_141_67 and k141_18_110 and k141_52_100)

Channel-type facilitator
1. Potassium transport out via proton antiport (Kt3r)
   H+ [extracellular space] + Potassium [cytosol] => H+ [cytosol] + Potassium [extracellular space]
   Genes: k141_106_15
2. Cation Diffusion Facilitator (Cdf) Tcdb:2.A.4.2.3 (r2465_1)
   Zinc [extracellular space] => Zinc [cytosol]
   Genes: k141_115_16 or k141_17_12 or k141_19_12 or k141_22_118

L-alpha-aminoadipic acid (L-AAA) biosynthesis
1. R00457 (LAT)
   2-Oxoglutarate + L-Lysine <=> L 2 Aminoadipate 6 semialdehyde + L-Glutamate  (cytosol)

Laminarine Metabolism
1. Laminaribiase (LMN2)
   H2O + Laminaribiose => 2 D-Glucose  (cytosol)
   Genes: k141_53_28 or k141_72_33

Membrane Metabolism
1. MCBTS3
   ATP + (R)-3-Hydroxybutanoate + 2 L-Lysine + 2 Nicotinamide adenine dinucleotide phosphate + 3.5 O2 + Octanoyl-CoA (n-C8:0CoA) + Salicylate + L-Serine => ADP + Carboxymycobactin T (R=8 carbon, final carbon is carboxyl group) + CO2 + Coenzyme A + 5 H2O + 2 H+ + 2 Nicotinamide adenine dinucleotide phosphate - reduced + Phosphate  (cytosol)
   Genes: k141_52_100

Cofactor and Prosthetic Group Biosynthesis, Terpenoid backbone biosynthesis
1. 2-C-methyl-D-erythritol 4-phosphate cytidylyltransferase (MEPCT_1)
   2-C-methyl-D-erythritol 4-phosphate + CTP + H+ => 4-(cytidine 5'-diphospho)-2-C-methyl-D-erythritol + Diphosphate  (cytosol)
   Genes: k141_31_46

Cell Wall/Membrane/Envelope Metabolism
1. Myo-inositol 1-phosphatase (MI1PP_1)
   H2O + 1D-myo-Inositol 1-phosphate => Myo-Inositol + Phosphate  (cytosol)
   Genes: k141_110_78
2. UDP-N-acetylglucosamine 1-carboxyvinyltransferase (UAGCVT_1)
   Phosphoenolpyruvate + UDP-N-acetyl-D-glucosamine => Phosphate + UDP-N-acetyl-3-O-(1-carboxyvinyl)-D-glucosamine  (cytosol)
   Genes: k141_67_36

Cofactor biosynthesis: Folate biosynthesis
1. 5, 10 methylenetetrahydrofolate reductase NADPH (MTHFR3_1), EC 1.5.1.20
   2 H+ + 5,10-Methylenetetrahydrofolate + Nicotinamide adenine dinucleotide phosphate - reduced => 5-Methyltetrahydrofolate + Nicotinamide adenine dinucleotide phosphate  (cytosol)
   Genes: k141_18_65 or k141_36_62

Respiratory chain
1. NDH 1 (NDH_1)
   3 H+ [cytosol] + Menaquinone 6 [cytosol] + Nicotinamide adenine dinucleotide phosphate - reduced [cytosol] => 2 H+ [extracellular space] + Menaquinol 6 [cytosol] + Nicotinamide adenine dinucleotide phosphate [cytosol]
   Genes: k141_106_13 and k141_106_14 and k141_106_15 and k141_106_19 and k141_106_21 and k141_106_22 and k141_22_22

Other
1. Ammomnium proton dissociation (NH3c)
   H+ + Ammonia <=> Ammonium  (cytosol)
   Genes: none (spontaneous)

Biomass and maintenance functions
1. Nucleoside-triphosphatase (ATP) (NTP1), EC 3.6.1.15, 3.6.1.3, 3.6.1.5, 3.6.1.8, 3.6.3.1, 3.6.3.10, 3.6.3.11, 3.6.3.12, 3.6.3.14, 3.6.3.15, 3.6.3.16, 3.6.3.17, 3.6.3.18, 3.6.3.19, 3.6.3.2, 3.6.3.20, 3.6.3.21, 3.6.3.22, 3.6.3.23, 3.6.3.24, 3.6.3.25, 3.6.3.26, 3.6.3.27, 3.6.3.28, 3.6.3.29, 3.6.3.3, 3.6.3.30, 3.6.3.31, 3.6.3.32, 3.6.3.33, 3.6.3.34, 3.6.3.35, 3.6.3.36, 3.6.3.37, 3.6.3.38, 3.6.3.39, 3.6.3.4, 3.6.3.40, 3.6.3.41, 3.6.3.42, 3.6.3.43, 3.6.3.44, 3.6.3.46, 3.6.3.47, 3.6.3.48, 3.6.3.49, 3.6.3.5, 3.6.3.50, 3.6.3.51, 3.6.3.52, 3.6.3.53, 3.6.3.54, 3.6.3.6, 3.6.3.7, 3.6.3.8, 3.6.3.9, 3.6.4.1, 3.6.4.10, 3.6.4.11, 3.6.4.12, 3.6.4.13, 3.6.4.2, 3.6.4.3, 3.6.4.4, 3.6.4.5, 3.6.4.6, 3.6.4.7, 3.6.4.8, 3.6.4.9
   ATP + H2O => ADP + H+ + Phosphate  (cytosol)
   Genes: k141_142_24 or k141_37_11
2. ATP maintenance requirement (ATPM), EC 3.6.1.15, 3.6.1.3, 3.6.1.5
   ATP + H2O => ADP + H+ + Phosphate  (cytosol)

Aromatic Acid Breakdown
1. OPET decarboxylase (OPETDC)
   5-Carboxy-2-oxohept-3-enedioate + H+ => 2-Hydroxyhepta-2-4-dienedioate + CO2  (cytosol)
   Genes: k141_31_16

Gluconeogenesis
1. Pyruvate dehydrogenase (lipoamide) (PDHa), EC 1.2.4.1
   H+ + Lipoamide + Pyruvate => S-Acetyldihydrolipoamide + CO2  (cytosol)
   Genes: k141_75_27
2. Pyruvate dehydrogenase (dihydrolipoamide) reversible (PDHbr), EC 2.3.1.12, 2.3.1.168
   S-Acetyldihydrolipoamide + Coenzyme A <=> Acetyl-CoA + Dihydrolipoamide  (cytosol)
   Genes: k141_75_27

Vitamin B6 metabolism
1. Pyridoxamine-pyruvic transaminase (PDYXPT_c)
   Pyridoxamine + Pyruvate <=> L-Alanine + Pyridoxal  (cytosol)
2. Pyridoxine oxidase (PYDXNO), EC 1.1.3.12, 1.4.3.5
   O2 + Pyridoxine => Hydrogen peroxide + Pyridoxal  (cytosol)
   Genes: k141_119_32

Phenylalanine metabolism
1. Phenethylamine oxidase (PEAMNO), EC 1.4.3.21, 1.4.3.22, 1.4.3.4, 1.4.3.6
   H2O + O2 + Phenethylamine => Hydrogen peroxide + Ammonium + Phenylacetaldehyde  (cytosol)

Aromatic Compounds Degradation, Phenylacetyl CoA Catabolom
1. PhenylethylalcoholPQQ oxidoreductase (PEAOpp)
   Phenylethyl alcohol + Pyrroloquinoline-quinone + H+ => Phenylacetaldehyde + Reduced pyrroloquinoline-quinone  (periplasm)

Inorganic polyphosphates metabolism
1. Polyphosphate utilization  GDP dependent (PPK50_B)
   47 GDP + Polyphosphate 50 => 47 GTP + Inorganic triphosphate  (cytosol)
   Genes: k141_140_72
2. Polyphosphate kinase  PolyP synthesis (PPK50r)
   47 ATP + Inorganic triphosphate <=> 47 ADP + Polyphosphate 50  (cytosol)
   Genes: k141_140_72

CoA Biosynthesis
1. 4'-Phosphopantothenate:L-cysteine ligase (PPNCL3), EC 6.3.2.5
   D-4'-Phosphopantothenate + ATP + L-Cysteine => N-((R)-4-Phosphopantothenoyl)-L-cysteine + AMP + H+ + Diphosphate  (cytosol)
   Genes: k141_73_6

Translation
1. Pseudouridylate synthase (PSUDS)
   Alpha-D-Ribose 5-phosphate + Uracil => H2O + Pseudouridine 5 phosphate  (cytosol)
   Genes: k141_137_19 or k141_58_7

Pyridoxine Metabolism
1. Pyridoxal oxidase (PYDXO), EC 1.4.3.5
   2 Hydrogen peroxide + Pyridoxamine => 2 H2O + Ammonium + 0.5 O2 + Pyridoxal  (cytosol)
   Genes: k141_119_32

Raffinose Metabolism
1. Raffinose hydrolyzing enzyme (RAFH), EC 3.2.1.26
   H2O + Raffinose => D-Fructose + Melibiose  (cytosol)
   Genes: k141_119_248

Glycogen and sucrose metabolism
1. Sucrose phosphate synthase (SPS), EC 2.4.1.14
   D-Fructose 6-phosphate + UDPglucose => H+ + Sucrose 6-phosphate + UDP  (cytosol)
   Genes: k141_70_123

FUM transport
1. Succinate:fumarate antiporter (SUCFUMt)
   Fumarate [extracellular space] + Succinate [cytosol] <=> Fumarate [cytosol] + Succinate [extracellular space]
   Genes: k141_118_88

Thiamin Biosynthesis
1. THZSN
   L-Cysteine + 1-deoxy-D-xylulose + L-Tyrosine => 4-Hydroxy-benzyl alcohol + 4-Methyl-5-(2-hydroxyethyl)-thiazole + CO2 + H2O + 2 H+ + Ammonium + Pyruvate  (cytosol)
   Genes: k141_137_13

Aminosugar metabolism
1. UDP-N-acetyl-D-glucosamine 2-epimerase (Hydrolysis) (UAG2EMA), EC 3.2.1.183, 5.1.3.14, 5.1.3.7
   H2O + UDP-N-acetyl-D-glucosamine <=> N-Acetyl-D-mannosamine + H+ + UDP  (cytosol)
   Genes: k141_141_24 or k141_70_58 or k141_76_67
2. UDP-N-acetylglucosamine 4-epimerase (UAG4Ei), EC 5.1.3.2, 5.1.3.7
   UDP-N-acetyl-D-glucosamine <=> UDP-N-acetyl-D-galactosamine  (cytosol)
   Genes: k141_137_42 or k141_140_35 or k141_70_58